One subsystem of Lactobacillus rhamnosus strain Lrh10 (Tjmoutinho/Lactobacillus), a genome-scale metabolic model of Lacticaseibacillus rhamnosus: 9 reactions and 12 genes.
The model file names no subsystems; reactions are grouped by the subsystem or pathway that their identifiers have in BiGG, VMH, KEGG or MetaCyc, so a group may be only a fragment of its pathway.

- H2O + 5-Methylthioadenosine ⇌ Adenine + 5-Methylthio-D-ribose in the cytosol. Methylthioadenosine methylthioribohydrolase (EC 3.2.2.16, 3.2.2.9), encoded by 47715_._170_._peg_._775 and 47715_._170_._peg_._775.
- H2O + S-Adenosyl-homocysteine ⇌ Adenine + S-Ribosylhomocysteine in the cytosol. S-Adenosyl-L-homocysteine homocysteinylribohydrolase (EC 3.2.2.9), encoded by 47715_._170_._peg_._775 and 47715_._170_._peg_._775.
- Homocysteine + 5-Methyltetrahydropteroyltri-L-glutamate ⇌ L-Methionine + Tetrahydropteroyltri-L-glutamate in the cytosol. 5-Methyltetrahydropteroyltri-L-glutamate:L-homocysteine S-methyltransferase (EC 2.1.1.14), encoded by 47715_._170_._peg_._370.
- H2O + ATP + L-Methionine → Phosphate + PPi + S-Adenosyl-L-methionine + H+ in the cytosol. ATP:L-methionine S-adenosyltransferase (EC 2.5.1.6), encoded by 47715_._170_._peg_._2509.
- L-Glutamate + 4-methylthio 2-oxobutyrate ⇌ 2-Oxoglutarate + L-Methionine in the cytosol. 2-keto-4-methylthiobutyrate transamination (EC 2.6.1.5, 2.6.1.57), encoded by 47715_._170_._peg_._2088.
- NAD + 3-Mercaptolactate ⇌ NADH + H+ + Mercaptopyruvate in the cytosol. 3-Mercaptolactate:NAD+ oxidoreductase (EC 1.1.1.27), encoded by 47715_._170_._peg_._103 or 47715_._170_._peg_._1074 or 47715_._170_._peg_._359 or 47715_._170_._peg_._749.
- Succinyl-CoA + L-Homoserine → CoA + O-Succinyl-L-homoserine in the cytosol. Succinyl-CoA:L-homoserine O-succinyltransferase (EC 2.3.1.46), encoded by 47715_._170_._peg_._392.
- H2S + O-Acetyl-L-serine → Acetate + L-Cysteine in the cytosol. O3-acetyl-L-serine:hydrogen-sulfide 2-amino-2-carboxyethyltransferase (EC 2.5.1.47, 2.5.1.65), encoded by 47715_._170_._peg_._391.
- H2O + L-Cysteine → NH3 + Pyruvate + H+ + H2S in the cytosol. L-Cysteine hydrogen-sulfide-lyase (deaminating; pyruvate-forming) (EC 4.1.99.1, 4.4.1.1, 4.4.1.28), encoded by 47715_._170_._peg_._388 or 47715_._170_._peg_._2524.

Genes: 47715_._170_._peg_._775, 47715_._170_._peg_._391, 47715_._170_._peg_._370, 47715_._170_._peg_._388, 47715_._170_._peg_._2524, 47715_._170_._peg_._2509, 47715_._170_._peg_._103, 47715_._170_._peg_._1074, 47715_._170_._peg_._359, 47715_._170_._peg_._749, 47715_._170_._peg_._2088, 47715_._170_._peg_._392

Subsystem: Cysteine and methionine metabolism